One subsystem of 2702.166 (emmamglass/bacterialvaginosis_interactions), a genome-scale metabolic model of Gardnerella vaginalis: 34 reactions and 5 genes.
The model file names no subsystems; reactions are grouped by the subsystem or pathway that their identifiers have in BiGG, VMH, KEGG or MetaCyc, so a group may be only a fragment of its pathway.
Gene identifiers with a prefix, such as gvg:HMPREF0421_20952, appear to be sequence matches in KEGG and can belong to other species.

reaction | equation | compartment | EC | gene rule | PMID
Acyl-Coenzyme A Ligase | CoA + Palmitate + ATP => Palmitoyl-CoA + PPi + AMP + H+ | cytosol | 6.2.1.3 | gvg:HMPREF0421_20952 or gvg:HMPREF0421_20805 or gvh:HMPREF9231_0834 | -
[Acyl-Carrier-Protein] Acetyltransferase | CoA + H+ + hexadecanoyl-acp <=> Palmitoyl-CoA + ACP | cytosol | - | - | -
3-oxoacyl-[acyl-carrier-protein] synthase | Myristoyl-ACP + Malonyl-acyl-carrierprotein- <=> 3-oxohexadecanoyl-acp + ACP + CO2 | cytosol | 2.3.1.179, 2.3.1.180, 2.3.1.41 | gvg:HMPREF0421_21228 | -
(3R)-3-Hydroxypalmitoyl-[acyl-carrier-protein]:NADP+ oxidoreductase | R-3-hydroxypalmitoyl-acyl-carrierprotein- + NADP + 2 H+ <=> NADPH + 3-oxohexadecanoyl-acp | cytosol | 1.1.1.100, 2.3.1.85, 2.3.1.86 | gvg:HMPREF0421_21228 | -
Acetoacetyl-[Acyl-Carrier Protein] Synthase | Acetyl-ACP + Malonyl-acyl-carrierprotein- <=> Acetoacetyl-ACP + CO2 + ACP | cytosol | 2.3.1.179, 2.3.1.180, 2.3.1.41 | gvg:HMPREF0421_21228 | -
(3R)-3-Hydroxybutanoyl-[acyl-carrier protein]:NADP+ oxidoreductase | (R)-3-Hydroxybutanoyl-[acyl-carrier protein] + NADP <=> NADPH + Acetoacetyl-ACP | cytosol | 1.1.1.100, 2.3.1.85, 2.3.1.86 | gvg:HMPREF0421_21228 | -
3-Oxoacyl-[Acyl-Carrier-Protein] Synthase Homolog | hexadecanoyl-acp + H+ + Malonyl-acyl-carrierprotein- <=> 3-Oxostearoyl-[acp] + CO2 + ACP | cytosol | 2.3.1.-, 2.3.1.179, 2.3.1.41 | gvg:HMPREF0421_21228 | -
Beta-Ketoacyl-Acp Synthetase | Dodecanoyl-ACP + Malonyl-acyl-carrierprotein- <=> CO2 + 3-oxotetradecanoyl-acp + ACP | cytosol | 2.3.1.179, 2.3.1.180, 2.3.1.41 | gvg:HMPREF0421_21228 | -
3-Oxo-Meristoyl-[Acyl-Carrier Protein] Reductase | HMA + NADP <=> 3-oxotetradecanoyl-acp + NADPH | cytosol | 1.1.1.100, 2.3.1.85, 2.3.1.86 | gvg:HMPREF0421_21228 | -
3-oxo-dodecanoyl-[acyl-carrier protein] synthase | Decanoyl-ACP + Malonyl-acyl-carrierprotein- <=> CO2 + 3-oxododecanoyl-acp + ACP | cytosol | 2.3.1.179, 2.3.1.180, 2.3.1.41 | gvg:HMPREF0421_21228 | -
3-Oxo-Dodecanoyl-[Acyl-Carrier Protein] Reductase | D-3-Hydroxydodecanoyl-[acp] + NADP <=> 3-oxododecanoyl-acp + NADPH | cytosol | 1.1.1.100, 2.3.1.85, 2.3.1.86 | gvg:HMPREF0421_21228 | -
FabD | H+ + Malonyl-CoA + ACP <=> CoA + Malonyl-acyl-carrierprotein- | cytosol | 2.3.1.39, 2.3.1.85, 2.3.1.86 | gvg:HMPREF0421_21228 | -
3-oxo-decanoyl-[acyl-carrier protein] synthase | Octanoyl-ACP + Malonyl-acyl-carrierprotein- <=> 3-oxodecanoyl-acp + CO2 + ACP | cytosol | 2.3.1.179, 2.3.1.180, 2.3.1.41 | gvg:HMPREF0421_21228 | -
(3R)-3-Hydroxydecanoyl-[acyl-carrier-protein]:NADP+ oxidoreductase | (R)-3-Hydroxydecanoyl-[acyl-carrier protein] + NADP <=> NADPH + H+ + 3-oxodecanoyl-acp | cytosol | 1.1.1.100, 2.3.1.85, 2.3.1.86 | gvg:HMPREF0421_21228 | -
3-oxoacyl-[acyl-carrier-protein] synthase III, beta-ketoacyl-ACP synthase III / 3-ketoacyl-acyl carrier protein synthase III (KAS III) | Acetyl-CoA + ACP <=> CoA + Acetyl-ACP | cytosol | 2.3.1.179, 2.3.1.180, 2.3.1.38 | gvg:HMPREF0421_21228 | -
3-oxo-hexanoyl-[acyl-carrier protein] synthase | Butyryl-ACP + Malonyl-acyl-carrierprotein- <=> 3-Oxohexanoyl-[acp] + CO2 + ACP | cytosol | 2.3.1.179, 2.3.1.180, 2.3.1.41 | gvg:HMPREF0421_21228 | -
3-Hydroxyhexanoyl-[Acyl-Carrier Protein] Reductase | NADP + D-3-Hydroxyhexanoyl-[acp] <=> NADPH + 3-Oxohexanoyl-[acp] | cytosol | 1.1.1.100, 2.3.1.85, 2.3.1.86 | gvg:HMPREF0421_21228 | -
3-oxo-octanoyl-[acyl-carrier protein] synthase | H+ + Hexanoyl-ACP + Malonyl-acyl-carrierprotein- <=> CO2 + 3-oxooctanoyl-acp + ACP | cytosol | 2.3.1.179, 2.3.1.180, 2.3.1.41 | gvg:HMPREF0421_21228 | -
(3R)-3-Hydroxyoctanoyl-[acyl-carrier-protein]:NADP+ oxidoreductase | (R)-3-Hydroxyoctanoyl-[acyl-carrier protein] + NADP <=> 3-oxooctanoyl-acp + NADPH + H+ | cytosol | 1.1.1.100, 2.3.1.85, 2.3.1.86 | gvg:HMPREF0421_21228 | -
ACCOACr | Acetyl-CoA + ATP + H2CO3 => Malonyl-CoA + ADP + Phosphate + H+ | cytosol | 6.4.1.2 | gvg:HMPREF0421_21230 | -
Trans Dodec-2-Enoyl-[Acp] Reductase | Dodecanoyl-ACP + NAD <=> (2E)-Dodecenoyl-[acp] + NADH + 2 H+ | cytosol | 1.3.1.9, 2.3.1.86 | gvg:HMPREF0421_21228 | -
Fatty-Acid Synthase | D-3-Hydroxydodecanoyl-[acp] <=> H2O + (2E)-Dodecenoyl-[acp] | cytosol | 2.3.1.85, 2.3.1.86, 4.2.1.58 | gvg:HMPREF0421_21228 | -
2enoyl-acp reductase (c10:0) | Decanoyl-ACP + NAD <=> (2E)-Decenoyl-[acp] + NADH + 2 H+ | cytosol | 1.3.1.9, 2.3.1.86 | gvg:HMPREF0421_21228 | -
Fatty-Acid Synthase | (R)-3-Hydroxydecanoyl-[acyl-carrier protein] <=> H2O + H+ + (2E)-Decenoyl-[acp] | cytosol | 2.3.1.85, 2.3.1.86, 4.2.1.58 | gvg:HMPREF0421_21228 | -
Fatty-Acid Synthase | (R)-3-Hydroxyoctanoyl-[acyl-carrier protein] <=> (2E)-Octenoyl-[acp] + H2O | cytosol | 2.3.1.85, 2.3.1.86, 4.2.1.58 | gvg:HMPREF0421_21228 | -
Trans Oct-2-Enoyl-[Acp] Reductase | Octanoyl-ACP + NAD <=> NADH + H+ + (2E)-Octenoyl-[acp] | cytosol | 1.3.1.9, 2.3.1.86 | gvg:HMPREF0421_21228 | -
Fatty-Acid Synthase | HMA <=> (2E)-Tetradecenoyl-[acp] + H2O | cytosol | 2.3.1.85, 2.3.1.86, 4.2.1.59 | gvg:HMPREF0421_21228 | -
C-acyltransferase(decarboxylating, oxoacyl- and enoyl-reducing) | NAD + Myristoyl-ACP <=> NADH + 2 H+ + (2E)-Tetradecenoyl-[acp] | cytosol | 1.3.1.9, 2.3.1.86 | gvg:HMPREF0421_21228 | -
2enoyl-acp reductase (c16:0) | NAD + hexadecanoyl-acp <=> (2E)-Hexadecenoyl-[acp] + NADH + H+ | cytosol | 1.3.1.9, 2.3.1.86 | gvg:HMPREF0421_21228 | -
Fatty-Acid Synthase | 2 H+ + R-3-hydroxypalmitoyl-acyl-carrierprotein- <=> H2O + (2E)-Hexadecenoyl-[acp] | cytosol | 2.3.1.85, 2.3.1.86, 4.2.1.61 | gvg:HMPREF0421_21228 | -
Trans Hex-2-Enoyl-[Acp]-Reductase | Hexanoyl-ACP + NAD <=> (2E)-Hexenoyl-[acp] + NADH + H+ | cytosol | 1.3.1.9, 2.3.1.86 | gvg:HMPREF0421_21228 | -
Fatty-Acid Synthase | D-3-Hydroxyhexanoyl-[acp] <=> H2O + (2E)-Hexenoyl-[acp] | cytosol | 2.3.1.85, 2.3.1.86, 4.2.1.58 | gvg:HMPREF0421_21228 | -
2enoyl-acp reductase (c4:0) | Butyryl-ACP + NAD <=> But-2-enoyl-[acyl-carrier protein] + NADH + 2 H+ | cytosol | 1.3.1.9, 2.3.1.86 | gvg:HMPREF0421_21228 | -
Crotonoyl-[Acyl-Carrier-Protein] Hydratase | (R)-3-Hydroxybutanoyl-[acyl-carrier protein] <=> H2O + But-2-enoyl-[acyl-carrier protein] | cytosol | 4.2.1.58 | gvg:HMPREF0421_21228 | -

Subsystem: Fatty acid biosynthesis